AGORA2 Escherichia coli 99 0670: Fluorobenzoate degradation
Organism: Escherichia coli 99 0670
3 reactions and 1 gene.

- 3-Fluorocyclohexadiene-cis,cis-1,2-diol-1-carboxylate + NAD+ => 3-Fluorocatechol + CO2 + NADH in the cytosol. 3-fluorocyclohexadiene-cis,cis-1,2-diol-1-carboxylate:NAD+oxidoreductase (decarboxylating), encoded by WP_000347633.1.
- 4-Fluorocyclohexadiene-cis,cis-1,2-diol-1-carboxylate + NAD+ <=> 4-Fluorocatechol + CO2 + NADH in the cytosol. 4-fluorocyclohexadiene-cis,cis-1,2-diol-1-carboxylate:NAD+oxidoreductase (decarboxylating), encoded by WP_000347633.1.
- 5-Fluorocyclohexadiene-cis,cis-1,2-diol-1-carboxylate + NAD+ <=> 4-Fluorocatechol + CO2 + NADH in the cytosol. 5-Fluorocyclohexadiene-cis,cis-1,2-diol-1-carboxylate:NAD+oxidoreductase (decarboxylating), encoded by WP_000347633.1.